Nicotinate and nicotinamide metabolism in Staphylococcus aureus subsp. aureus ST398
Subsystem of 523796.83 (emmamglass/PATHGENN), a genome-scale metabolic model of Staphylococcus aureus subsp. aureus ST398. It holds 14 reactions and 17 genes.
The model file names no subsystems; reactions are grouped by the subsystem or pathway that their identifiers have in BiGG, VMH, KEGG or MetaCyc, so a group may be only a fragment of its pathway.
Gene identifiers with a prefix, such as sau:SA0865, appear to be sequence matches in KEGG and can belong to other species.

- ATP + NAD <=> NADP + ADP + H+ in the cytosol. Rxnbwi-19.X (EC 2.7.1.23), encoded by sau:SA0865.
- Iminoaspartate + Glycerone-phosphate => Quinolinate + 2 H2O + Phosphate + H+ in the cytosol. Quinolinate Synthase (EC 2.5.1.72), encoded by saga:M5M_19155.
- N-Ribosylnicotinamide + H2O => Nicotinamide + beta-D-Ribofuranose + H+ in the cytosol. N-ribosylnicotinamide ribohydrolase (EC 3.2.2.-, 3.2.2.1), encoded by sje:AAV35_000745 or sud:ST398NM01_2334.
- Phosphate + N-Ribosylnicotinamide <=> H+ + Nicotinamide + Ribose 1-phosphate in the cytosol. N-Ribosylnicotinamide:orthophosphate ribosyltransferase (EC 2.4.2.1), encoded by sau:SA0131 or sau:SA1940.
- H2O + Nicotinamide <=> NH3 + Niacin in the cytosol. Nicotinamidase (EC 3.5.1.19, 3.5.1.4), encoded by tep:TepRe1_1603.
- Nicotinate D-ribonucleoside + Phosphate <=> Niacin + H+ + Ribose 1-phosphate in the cytosol. Nicotinate D-ribonucleoside:orthophosphate ribosyltransferase (EC 2.4.2.1), encoded by sau:SA0131 or sau:SA1940.
- PPi + Nicotinate ribonucleotide <=> PRPP + Niacin in the cytosol. Nicotinate Phosphoribosyltransferase (EC 2.4.2.11), encoded by aaxa:NCTC10138_01451 or sug:SAPIG2008.
- Deamido-NAD + ATP + NH3 => NAD + PPi + AMP + 2 H+ in the cytosol. Nad(+) Synthetase (EC 6.3.1.5, 6.3.5.1), encoded by sug:SAPIG2007.
- Nicotinamide ribonucleotide + ATP <=> NAD + PPi in the cytosol. Atp:Nicotinamide-Nucleotide Adenylyltransferase, Nucleus (EC 2.7.7.1, 2.7.7.18), encoded by clt:CM240_1495 or mul:MUL_3692 or smf:Smon_0517 or sud:ST398NM01_1659.
- Nicotinate ribonucleotide + ATP => PPi + Deamido-NAD in the cytosol. Atp:Nicotinamide-Nucleotide Adenylyltransferase, Nucleus (EC 2.7.7.1, 2.7.7.18), encoded by clt:CM240_1495 or mul:MUL_3692 or smf:Smon_0517 or sud:ST398NM01_1659.
- H2O + Nicotinamide ribonucleotide <=> NH3 + Nicotinate ribonucleotide in the cytosol. Nicotinamide-D-ribonucleotide amidohydrolase (EC 3.5.1.42), encoded by saut:SAI1T1_2009230.
- H2O + Nicotinate ribonucleotide => Phosphate + Nicotinate D-ribonucleoside in the cytosol. Nicotinate D-ribonucleotide phosphohydrolase (EC 3.1.3.5), encoded by sdp:NCTC12225_02140 or chry:CEY12_02505.
- H2O + Nicotinamide ribonucleotide <=> Phosphate + N-Ribosylnicotinamide in the cytosol. Nicotinamide ribonucleotide phosphohydrolase (EC 3.1.3.5), encoded by sdp:NCTC12225_02140 or chry:CEY12_02505.
- ATP + N-Ribosylnicotinamide <=> ADP + H+ + Nicotinamide ribonucleotide in the cytosol. ATP:N-ribosylnicotinamide 5'-phosphotransferase (EC 2.7.1.22), encoded by smf:Smon_0517.